reduced_model_S33 (LewisLabUCSD/iCHO3K): GLUTAMATE METABOLISM
Organism: an organism or community that the file does not name
9 reactions and 12 genes.

1. glutaminase (mitochondrial), EC 1.4.1.13, 1.4.7.1, 3.5.1.2
   h2o + l-glutamine -> ammonium + l-glutamate(1-)  (mitochondrion)
   Genes: Gls or Gls2

2. glutamate dehydrogenase (NAD) (mitochondrial)
   h2o + l-glutamate(1-) + NAD+ <-> ammonium + H+ + 2-oxoglutarate + NADH  (mitochondrion)
   Genes: Glud1

3. glutamate dehydrogenase (NADP), mitochondrial, EC 1.4.1.13, 1.4.1.3, 1.4.1.4
   h2o + l-glutamate(1-) + NADP+ <-> ammonium + H+ + 2-oxoglutarate + NADPH  (mitochondrion)
   Genes: Glud1

4. glutathione oxidoreductase
   H+ + NADPH + oxidized glutathione -> 2 reduced glutathione + NADP+  (cytosol)
   Genes: Gsr

5. glutathione oxidoreductase, EC 1.8.1.7
   H+ + NADPH + oxidized glutathione -> NADP+ + 2 reduced glutathione  (mitochondrion)
   Genes: Gsr

6. 1-pyrroline-5-carboxylate dehydrogenase, mitochondrial, EC 1.2.1.88, 1.5.1.12
   2 h2o + NAD+ + 1-pyrroline-5-carboxylate -> H+ + l-glutamate(1-) + NADH  (mitochondrion)
   Genes: Aldh4a1

7. 4-Aminobutyraldehyde:NAD+ oxidoreductase Urea cycle and metabolism of amino groups EC:1.2.1.3
   h2o + NADP+ + 4-aminobutanal <-> 2 H+ + NADPH + 4-aminobutanoate  (mitochondrion)
   Genes: LOC100757658 or Aldh2 or Aldh1b1 or Aldh9a1 or Aldh7a1

8. glutamine synthetase, EC 6.3.1.2
   atp c10h12n5o13p3 + ammonium + l-glutamate(1-) -> H+ + l-glutamine + phosphate + adp c10h12n5o10p2  (cytosol)
   Genes: Glul or LOC100689337

9. glutaminase, EC 1.4.1.13, 1.4.7.1, 3.5.1.2
   h2o + l-glutamine -> ammonium + l-glutamate(1-)  (cytosol)
   Genes: Gls

Genes: Glul, LOC100689337, Glud1, Gls, Gls2, Gsr, Aldh4a1, LOC100757658, Aldh2, Aldh1b1, Aldh9a1, Aldh7a1